Pathway: Metabolic pathways - Halorubrum sp. BOL3-1 (part 2 of 5)
KEGG pathway halb01100
Organism: Halorubrum sp. BOL3-1 (Prokaryotes > Archaea > Methanobacteriota > Halorubrum)
Projected from a reference pathway through KEGG orthologs, so not all of it need apply to this organism.

## UDP-GlcNAc biosynthesis, prokaryotes, Fru-6P => UDP-GlcNAc (module M00909, complete in this genome)
4) N-Acetyl-alpha-D-glucosamine 1-phosphate <=> UDP-N-acetyl-alpha-D-glucosamine. UTP + N-Acetyl-alpha-D-glucosamine 1-phosphate <=> Diphosphate + UDP-N-acetyl-alpha-D-glucosamine (R00416, EC 2.7.7.23). Catalysed by UDP-N-acetylglucosamine diphosphorylase / glucose-1-phosphate thymidylyltransferase / UDP-N-acetylgalactosamine diphosphorylase / glucosamine-1-phosphate N-acetyltransferase / galactosamine-1-phosphate N-acetyltransferase: EKH57_04995.

## Thiamine salvage pathway, HMP/HET => TMP (module M00899, complete in this genome)
1) 5-(2-Hydroxyethyl)-4-methylthiazole <=> 4-Methyl-5-(2-phosphooxyethyl)thiazole. ATP + 5-(2-Hydroxyethyl)-4-methylthiazole <=> ADP + 4-Methyl-5-(2-phosphooxyethyl)thiazole (R04448, EC 2.7.1.50). Catalysed by hydroxyethylthiazole kinase: EKH57_01620.
2) New starting compound: 4-Amino-5-hydroxymethyl-2-methylpyrimidine <=> 4-Amino-2-methyl-5-(phosphooxymethyl)pyrimidine. ATP + 4-Amino-5-hydroxymethyl-2-methylpyrimidine <=> ADP + 4-Amino-2-methyl-5-(phosphooxymethyl)pyrimidine (R03471, EC 2.7.1.49). Catalysed by hydroxymethylpyrimidine kinase / phosphomethylpyrimidine kinase / thiamine-phosphate diphosphorylase: thiD (EKH57_11765).
3) 4-Amino-2-methyl-5-(phosphooxymethyl)pyrimidine <=> 4-Amino-5-hydroxymethyl-2-methylpyrimidine diphosphate. ATP + 4-Amino-2-methyl-5-(phosphooxymethyl)pyrimidine <=> ADP + 4-Amino-5-hydroxymethyl-2-methylpyrimidine diphosphate (R04509, EC 2.7.4.7). Catalysed by hydroxymethylpyrimidine kinase / phosphomethylpyrimidine kinase / thiamine-phosphate diphosphorylase: thiD.
4) 4-Amino-5-hydroxymethyl-2-methylpyrimidine diphosphate + 4-Methyl-5-(2-phosphooxyethyl)thiazole <=> Thiamin monophosphate. 4-Amino-5-hydroxymethyl-2-methylpyrimidine diphosphate + 4-Methyl-5-(2-phosphooxyethyl)thiazole <=> Diphosphate + Thiamin monophosphate (R03223, EC 2.5.1.3). Catalysed by thiamine-phosphate pyrophosphorylase: thiE (EKH57_01615); hydroxymethylpyrimidine kinase / phosphomethylpyrimidine kinase / thiamine-phosphate diphosphorylase: thiD.

## C10-C20 isoprenoid biosynthesis, bacteria (module M00364, complete in this genome)
1) Dimethylallyl diphosphate + Isopentenyl diphosphate <=> Geranyl diphosphate. Dimethylallyl diphosphate + Isopentenyl diphosphate <=> Diphosphate + Geranyl diphosphate (R01658, EC 2.5.1.1). Catalysed by geranylgeranyl diphosphate synthase, type I: EKH57_17080.
2) Geranyl diphosphate + Isopentenyl diphosphate <=> trans,trans-Farnesyl diphosphate. Geranyl diphosphate + Isopentenyl diphosphate <=> Diphosphate + trans,trans-Farnesyl diphosphate (R02003, EC 2.5.1.10). Catalysed by geranylgeranyl diphosphate synthase, type I: EKH57_17080.
3) trans,trans-Farnesyl diphosphate + Isopentenyl diphosphate <=> Geranylgeranyl diphosphate. trans,trans-Farnesyl diphosphate + Isopentenyl diphosphate <=> Diphosphate + Geranylgeranyl diphosphate (R02061, EC 2.5.1.29). Catalysed by geranylgeranyl diphosphate synthase, type I: EKH57_17080.

## Proline biosynthesis, glutamate => proline (module M00015, complete in this genome)
1) L-Glutamate <=> L-Glutamyl 5-phosphate. ATP + L-Glutamate <=> ADP + L-Glutamyl 5-phosphate (R00239, EC 2.7.2.11). Catalysed by glutamate 5-kinase: proB (EKH57_04025).
2) L-Glutamyl 5-phosphate <=> L-Glutamate 5-semialdehyde. L-Glutamate 5-semialdehyde + Orthophosphate + NADP+ <=> L-Glutamyl 5-phosphate + NADPH + H+ (R03313, EC 1.2.1.41). Catalysed by glutamate-5-semialdehyde dehydrogenase: EKH57_04030.
3) L-Glutamate 5-semialdehyde <=> (S)-1-Pyrroline-5-carboxylate. L-Glutamate 5-semialdehyde <=> (S)-1-Pyrroline-5-carboxylate + H2O (R03314). Non-enzymatic.
4) (S)-1-Pyrroline-5-carboxylate <=> L-Proline. L-Proline + NADP+ <=> (S)-1-Pyrroline-5-carboxylate + NADPH + H+ (R01251, EC 1.5.1.2). Catalysed by pyrroline-5-carboxylate reductase: proC (EKH57_04020).

## Propanoyl-CoA metabolism, propanoyl-CoA => succinyl-CoA (module M00741, complete in this genome)
1) Propanoyl-CoA <=> (S)-Methylmalonyl-CoA. ATP + Propanoyl-CoA + HCO3- <=> ADP + Orthophosphate + (S)-Methylmalonyl-CoA (R01859, EC 6.4.1.3). Catalysed by acetyl-CoA/propionyl-CoA/long-chain acyl-CoA carboxylase, biotin carboxylase, biotin carboxyl carrier protein: EKH57_12375; acetyl-CoA/propionyl-CoA carboxylase carboxyl transferase subunit: EKH57_12350; acetyl-CoA/propionyl-CoA carboxylase, PccX subunit: EKH57_12355.
2) (S)-Methylmalonyl-CoA <=> (R)-Methylmalonyl-CoA. (R)-Methylmalonyl-CoA <=> (S)-Methylmalonyl-CoA (R02765, EC 5.1.99.1). Catalysed by methylmalonyl-CoA/ethylmalonyl-CoA epimerase: mce (EKH57_04495).
3) (R)-Methylmalonyl-CoA <=> Succinyl-CoA (R00833, EC 5.4.99.2). Catalysed by methylmalonyl-CoA mutase, N-terminal domain: EKH57_04485, EKH57_06900; methylmalonyl-CoA mutase, C-terminal domain: EKH57_09140.

## UDP-Glc biosynthesis, Glc => UDP-Glc (module M00549, complete in this genome)
1) alpha-D-Glucose <=> alpha-D-Glucose 6-phosphate. ATP + alpha-D-Glucose <=> ADP + alpha-D-Glucose 6-phosphate (R01786, EC 2.7.1.2). Catalysed by glucokinase: EKH57_11550.
2) alpha-D-Glucose 6-phosphate <=> D-Glucose 1-phosphate. D-Glucose 1-phosphate <=> alpha-D-Glucose 6-phosphate (R00959, EC 5.4.2.2). Catalysed by phosphomannomutase / phosphoglucomutase: glmM (EKH57_13720).
3) D-Glucose 1-phosphate <=> UDP-glucose. UTP + D-Glucose 1-phosphate <=> Diphosphate + UDP-glucose (R00289, EC 2.7.7.9). Catalysed by UTP--glucose-1-phosphate uridylyltransferase: galU (EKH57_05635).

## Pyruvate oxidation, pyruvate => acetyl-CoA (module M00307, complete in this genome)
1) Pyruvate + Thiamin diphosphate => 2-(alpha-Hydroxyethyl)thiamine diphosphate. Pyruvate + Thiamin diphosphate <=> 2-(alpha-Hydroxyethyl)thiamine diphosphate + CO2 (R00014, EC 1.2.4.1, 2.2.1.6). Catalysed by pyruvate dehydrogenase E1 component subunit alpha: EKH57_07270, pdhA (EKH57_10665); pyruvate dehydrogenase E1 component subunit beta: EKH57_10660; acetolactate synthase I/II/III large subunit: EKH57_02315, ilvB; acetolactate synthase I/III small subunit: ilvN.
2) 2-(alpha-Hydroxyethyl)thiamine diphosphate + Enzyme N6-(lipoyl)lysine <=> [Dihydrolipoyllysine-residue acetyltransferase] S-acetyldihydrolipoyllysine + Thiamin diphosphate (R03270, EC 1.2.4.1). Catalysed by pyruvate dehydrogenase E1 component subunit alpha: EKH57_07270, pdhA; pyruvate dehydrogenase E1 component subunit beta: EKH57_10660.
3) [Dihydrolipoyllysine-residue acetyltransferase] S-acetyldihydrolipoyllysine => Acetyl-CoA + Enzyme N6-(dihydrolipoyl)lysine. Acetyl-CoA + Enzyme N6-(dihydrolipoyl)lysine <=> CoA + [Dihydrolipoyllysine-residue acetyltransferase] S-acetyldihydrolipoyllysine (R02569, EC 2.3.1.12). Catalysed by pyruvate dehydrogenase E2 component (dihydrolipoyllysine-residue acetyltransferase): EKH57_10655.
- Alternative to steps 1-3: Pyruvate <=> Acetyl-CoA. Pyruvate + CoA + NAD+ <=> Acetyl-CoA + CO2 + NADH + H+ (R00209, EC 1.2.1.104). Catalysed by pyruvate dehydrogenase E1 component subunit alpha: EKH57_07270, pdhA; pyruvate dehydrogenase E1 component subunit beta: EKH57_10660; dihydrolipoyl dehydrogenase: lpdA; pyruvate dehydrogenase E2 component (dihydrolipoyllysine-residue acetyltransferase): EKH57_10655. Alternatively: 2 Reduced ferredoxin + Acetyl-CoA + CO2 + 2 H+ <=> 2 Oxidized ferredoxin + Pyruvate + CoA (R01196, EC 1.2.7.1, 1.2.7.11). Catalysed by pyruvate ferredoxin oxidoreductase alpha subunit: EKH57_07485; pyruvate ferredoxin oxidoreductase beta subunit: EKH57_07490; 2-oxoglutarate/2-oxoacid ferredoxin oxidoreductase subunit alpha: EKH57_07675; 2-oxoglutarate/2-oxoacid ferredoxin oxidoreductase subunit beta: EKH57_07680.
4) Enzyme N6-(dihydrolipoyl)lysine <=> Enzyme N6-(lipoyl)lysine. Reaction R07618 (lpdA), as in step 3 of module M00011.

## Phosphatidylcholine (PC) biosynthesis, PE => PC (module M00091, complete in this genome)
1) Phosphatidylethanolamine <=> Phosphatidyl-N-methylethanolamine. S-Adenosyl-L-methionine + Phosphatidylethanolamine <=> S-Adenosyl-L-homocysteine + Phosphatidyl-N-methylethanolamine (R02056, EC 2.1.1.17). Catalysed by phosphatidylethanolamine/phosphatidyl-N-methylethanolamine N-methyltransferase: EKH57_13855.
2) Phosphatidyl-N-methylethanolamine <=> Phosphatidyl-N-dimethylethanolamine. S-Adenosyl-L-methionine + Phosphatidyl-N-methylethanolamine <=> S-Adenosyl-L-homocysteine + Phosphatidyl-N-dimethylethanolamine (R03424, EC 2.1.1.71). Catalysed by phosphatidylethanolamine/phosphatidyl-N-methylethanolamine N-methyltransferase: EKH57_13855.
3) Phosphatidyl-N-dimethylethanolamine <=> Phosphatidylcholine. S-Adenosyl-L-methionine + Phosphatidyl-N-dimethylethanolamine <=> S-Adenosyl-L-homocysteine + Phosphatidylcholine (R01320, EC 2.1.1.71). Catalysed by phosphatidylethanolamine/phosphatidyl-N-methylethanolamine N-methyltransferase: EKH57_13855.

## Arginine biosynthesis, ornithine => arginine (module M00844, complete in this genome)
1) Carbamoyl phosphate + L-Ornithine <=> L-Citrulline. Carbamoyl phosphate + L-Ornithine <=> Orthophosphate + L-Citrulline (R01398, EC 2.1.3.3). Catalysed by ornithine carbamoyltransferase: argF (EKH57_10830).
2) L-Citrulline + L-Aspartate <=> N-(L-Arginino)succinate. ATP + L-Citrulline + L-Aspartate <=> AMP + Diphosphate + N-(L-Arginino)succinate (R01954, EC 6.3.4.5). Catalysed by argininosuccinate synthase: EKH57_10870.
3) N-(L-Arginino)succinate <=> L-Arginine + Fumarate. N-(L-Arginino)succinate <=> Fumarate + L-Arginine (R01086, EC 4.3.2.1). Catalysed by argininosuccinate lyase: argH (EKH57_10865).

## Heme biosynthesis, archaea, siroheme => heme (module M00847, complete in this genome)
1) Siroheme <=> 12,18-Didecarboxysiroheme. Siroheme <=> 12,18-Didecarboxysiroheme + 2 CO2 (R12000, EC 4.1.1.111). Catalysed by siroheme decarboxylase: EKH57_05950, EKH57_10735.
2) 12,18-Didecarboxysiroheme <=> Fe-coproporphyrin III (R12001). Catalysed by Fe-coproporphyrin III synthase: EKH57_14765.
3) Fe-coproporphyrin III <=> Heme. Fe-coproporphyrin III + 2 Hydrogen peroxide <=> Heme + 2 CO2 + 4 H2O (R11522, EC 1.3.98.5). Catalysed by hydrogen peroxide-dependent heme synthase: EKH57_14015.

## UDP-ManNAcA biosynthesis, UDP-GlcNAc => UDP-ManNAcA (module M01014, complete in this genome)
1) UDP-N-acetyl-alpha-D-glucosamine <=> UDP-N-acetyl-D-mannosamine (R00420, EC 5.1.3.14). Catalysed by UDP-N-acetylglucosamine 2-epimerase (non-hydrolysing): EKH57_05380.
2) UDP-N-acetyl-D-mannosamine <=> UDP-N-acetyl-D-mannosaminouronate. UDP-N-acetyl-D-mannosamine + 2 NAD+ + H2O <=> UDP-N-acetyl-D-mannosaminouronate + 2 NADH + 2 H+ (R03317, EC 1.1.1.336). Catalysed by UDP-N-acetyl-D-mannosaminuronic acid dehydrogenase: EKH57_05370.

## beta-Oxidation (module M00087, partly present)
1) Palmitoyl-CoA <=> trans-Hexadec-2-enoyl-CoA. Palmitoyl-CoA + FAD <=> trans-Hexadec-2-enoyl-CoA + FADH2 (R01279, EC 1.3.8.7). Catalysed by acyl-CoA dehydrogenase: EKH57_02530, EKH57_03705.
2) trans-Hexadec-2-enoyl-CoA <=> (S)-3-Hydroxyhexadecanoyl-CoA. Reaction R04738. No gene is listed for this step.
3) (S)-3-Hydroxyhexadecanoyl-CoA <=> 3-Oxopalmitoyl-CoA. Reaction R04737. No gene is listed for this step.
4) 3-Oxopalmitoyl-CoA <=> Tetradecanoyl-CoA + Acetyl-CoA. Tetradecanoyl-CoA + Acetyl-CoA <=> CoA + 3-Oxopalmitoyl-CoA (R03991, EC 2.3.1.16). Catalysed by acetyl-CoA acyltransferase: EKH57_01720.
5) Tetradecanoyl-CoA <=> trans-Tetradec-2-enoyl-CoA. Tetradecanoyl-CoA + FAD <=> trans-Tetradec-2-enoyl-CoA + FADH2 (R03990, EC 1.3.8.7). Catalysed by acyl-CoA dehydrogenase: EKH57_02530, EKH57_03705.
6) trans-Tetradec-2-enoyl-CoA <=> (S)-3-Hydroxytetradecanoyl-CoA. Reaction R04740. No gene is listed for this step.
7) (S)-3-Hydroxytetradecanoyl-CoA <=> 3-Oxotetradecanoyl-CoA. Reaction R04739. No gene is listed for this step.
8) 3-Oxotetradecanoyl-CoA <=> Lauroyl-CoA + Acetyl-CoA. Lauroyl-CoA + Acetyl-CoA <=> CoA + 3-Oxotetradecanoyl-CoA (R03858, EC 2.3.1.16). Catalysed by acetyl-CoA acyltransferase: EKH57_01720.
9) Lauroyl-CoA <=> 2-trans-Dodecenoyl-CoA. Lauroyl-CoA + FAD <=> 2-trans-Dodecenoyl-CoA + FADH2 (R03857, EC 1.3.8.7). Catalysed by acyl-CoA dehydrogenase: EKH57_02530, EKH57_03705.
10) 2-trans-Dodecenoyl-CoA <=> (S)-3-Hydroxydodecanoyl-CoA. Reaction R04170. No gene is listed for this step.
11) (S)-3-Hydroxydodecanoyl-CoA <=> 3-Oxododecanoyl-CoA. Reaction R04741. No gene is listed for this step.
12) 3-Oxododecanoyl-CoA <=> Decanoyl-CoA + Acetyl-CoA. Decanoyl-CoA + Acetyl-CoA <=> CoA + 3-Oxododecanoyl-CoA (R04742, EC 2.3.1.16). Catalysed by acetyl-CoA acyltransferase: EKH57_01720.
13) Decanoyl-CoA <=> trans-Dec-2-enoyl-CoA. Decanoyl-CoA + FAD <=> trans-Dec-2-enoyl-CoA + FADH2 (R04754, EC 1.3.8.7). Catalysed by acyl-CoA dehydrogenase: EKH57_02530, EKH57_03705.
14) trans-Dec-2-enoyl-CoA <=> (S)-Hydroxydecanoyl-CoA. Reaction R04744. No gene is listed for this step.
15) (S)-Hydroxydecanoyl-CoA <=> 3-Oxodecanoyl-CoA. Reaction R04743. No gene is listed for this step.
16) 3-Oxodecanoyl-CoA <=> Octanoyl-CoA + Acetyl-CoA. Octanoyl-CoA + Acetyl-CoA <=> CoA + 3-Oxodecanoyl-CoA (R03778, EC 2.3.1.16). Catalysed by acetyl-CoA acyltransferase: EKH57_01720.
17) Octanoyl-CoA <=> trans-Oct-2-enoyl-CoA. Octanoyl-CoA + FAD <=> trans-Oct-2-enoyl-CoA + FADH2 (R03777, EC 1.3.8.7). Catalysed by acyl-CoA dehydrogenase: EKH57_02530, EKH57_03705.
18) trans-Oct-2-enoyl-CoA <=> (S)-3-Hydroxyoctanoyl-CoA. Reaction R04746. No gene is listed for this step.
19) (S)-3-Hydroxyoctanoyl-CoA <=> 3-Oxooctanoyl-CoA. Reaction R04745. No gene is listed for this step.
20) 3-Oxooctanoyl-CoA <=> Hexanoyl-CoA + Acetyl-CoA. Hexanoyl-CoA + Acetyl-CoA <=> CoA + 3-Oxooctanoyl-CoA (R04747, EC 2.3.1.16). Catalysed by acetyl-CoA acyltransferase: EKH57_01720.
21) Hexanoyl-CoA <=> trans-Hex-2-enoyl-CoA. Hexanoyl-CoA + FAD <=> trans-Hex-2-enoyl-CoA + FADH2 (R04751, EC 1.3.8.7). Catalysed by acyl-CoA dehydrogenase: EKH57_02530, EKH57_03705.
22) trans-Hex-2-enoyl-CoA <=> (S)-Hydroxyhexanoyl-CoA. Reaction R04749. No gene is listed for this step.
23) (S)-Hydroxyhexanoyl-CoA <=> 3-Oxohexanoyl-CoA. Reaction R04748. No gene is listed for this step.
24) 3-Oxohexanoyl-CoA <=> Butanoyl-CoA + Acetyl-CoA. Acetyl-CoA + Butanoyl-CoA <=> CoA + 3-Oxohexanoyl-CoA (R01177, EC 2.3.1.16, 2.3.1.9). Catalysed by acetyl-CoA C-acetyltransferase: EKH57_04535, EKH57_08210; acetyl-CoA acyltransferase: EKH57_01720.
25) Butanoyl-CoA <=> Crotonoyl-CoA. Butanoyl-CoA + FAD <=> FADH2 + Crotonoyl-CoA (R01175, EC 1.3.8.7). Catalysed by acyl-CoA dehydrogenase: EKH57_02530, EKH57_03705.
26) Crotonoyl-CoA <=> (S)-3-Hydroxybutanoyl-CoA. (S)-3-Hydroxybutanoyl-CoA <=> Crotonoyl-CoA + H2O (R03026, EC 4.2.1.150, 4.2.1.17). Catalysed by short-chain-enoyl-CoA hydratase: EKH57_04870; enoyl-CoA hydratase / 3-hydroxyacyl-CoA dehydrogenase: EKH57_00935.
27) (S)-3-Hydroxybutanoyl-CoA <=> Acetoacetyl-CoA. (S)-3-Hydroxybutanoyl-CoA + NAD+ <=> Acetoacetyl-CoA + NADH + H+ (R01975, EC 1.1.1.35). Catalysed by enoyl-CoA hydratase / 3-hydroxyacyl-CoA dehydrogenase: EKH57_00935.
28) Acetoacetyl-CoA <=> Acetyl-CoA. Reaction R00238 (EKH57_04535, EKH57_08210, EKH57_01720), as in step 1 of module M00849.

## De novo purine biosynthesis, PRPP + glutamine => IMP (module M00048, partly present)
1) 5-Phospho-alpha-D-ribose 1-diphosphate + L-Glutamine <=> 5-Phosphoribosylamine. 5-Phosphoribosylamine + Diphosphate + L-Glutamate <=> L-Glutamine + 5-Phospho-alpha-D-ribose 1-diphosphate + H2O (R01072, EC 2.4.2.14). Catalysed by amidophosphoribosyltransferase: purF (EKH57_02780).
2) 5-Phosphoribosylamine <=> 5'-Phosphoribosylglycinamide. ATP + 5-Phosphoribosylamine + Glycine <=> ADP + Orthophosphate + 5'-Phosphoribosylglycinamide (R04144, EC 6.3.4.13). Catalysed by phosphoribosylamine---glycine ligase: purD (EKH57_03195).
3) 5'-Phosphoribosylglycinamide <=> 5'-Phosphoribosyl-N-formylglycinamide. 10-Formyltetrahydrofolate + 5'-Phosphoribosylglycinamide <=> Tetrahydrofolate + 5'-Phosphoribosyl-N-formylglycinamide (R04325, EC 2.1.2.2). Catalysed by phosphoribosylglycinamide/phosphoribosylaminoimidazolecarboxamide formyltransferase: purN (EKH57_07330).
4) 5'-Phosphoribosyl-N-formylglycinamide <=> 2-(Formamido)-N1-(5'-phosphoribosyl)acetamidine. ATP + 5'-Phosphoribosyl-N-formylglycinamide + L-Glutamine + H2O <=> ADP + Orthophosphate + 2-(Formamido)-N1-(5'-phosphoribosyl)acetamidine + L-Glutamate (R04463, EC 6.3.5.3). Catalysed by phosphoribosylformylglycinamidine synthase subunit PurS: purS (EKH57_03930); phosphoribosylformylglycinamidine synthase subunit PurQ / glutaminase: purQ (EKH57_03935); phosphoribosylformylglycinamidine synthase subunit PurL: purL (EKH57_09020).
5) 2-(Formamido)-N1-(5'-phosphoribosyl)acetamidine <=> Aminoimidazole ribotide. ATP + 2-(Formamido)-N1-(5'-phosphoribosyl)acetamidine <=> ADP + Orthophosphate + Aminoimidazole ribotide (R04208, EC 6.3.3.1). Catalysed by phosphoribosylformylglycinamidine cyclo-ligase: EKH57_06360.
6) Aminoimidazole ribotide <=> 5-Carboxyamino-1-(5-phospho-D-ribosyl)imidazole. ATP + Aminoimidazole ribotide + HCO3- <=> ADP + Orthophosphate + 5-Carboxyamino-1-(5-phospho-D-ribosyl)imidazole (R07404, EC 6.3.4.18). Catalysed by 5-(carboxyamino)imidazole ribonucleotide synthase: EKH57_07810.
7) 5-Carboxyamino-1-(5-phospho-D-ribosyl)imidazole <=> 1-(5-Phospho-D-ribosyl)-5-amino-4-imidazolecarboxylate (R07405, EC 5.4.99.18). Catalysed by 5-(carboxyamino)imidazole ribonucleotide mutase: purE (EKH57_07800).
8) 1-(5-Phospho-D-ribosyl)-5-amino-4-imidazolecarboxylate <=> 1-(5'-Phosphoribosyl)-5-amino-4-(N-succinocarboxamide)-imidazole. Reaction R04591. No gene is listed for this step.
9) 1-(5'-Phosphoribosyl)-5-amino-4-(N-succinocarboxamide)-imidazole <=> 1-(5'-Phosphoribosyl)-5-amino-4-imidazolecarboxamide. 1-(5'-Phosphoribosyl)-5-amino-4-(N-succinocarboxamide)-imidazole <=> Fumarate + 1-(5'-Phosphoribosyl)-5-amino-4-imidazolecarboxamide (R04559, EC 4.3.2.2). Catalysed by adenylosuccinate lyase: EKH57_07335.
10) 1-(5'-Phosphoribosyl)-5-amino-4-imidazolecarboxamide <=> 1-(5'-Phosphoribosyl)-5-formamido-4-imidazolecarboxamide. 10-Formyltetrahydrofolate + 1-(5'-Phosphoribosyl)-5-amino-4-imidazolecarboxamide <=> Tetrahydrofolate + 1-(5'-Phosphoribosyl)-5-formamido-4-imidazolecarboxamide (R04560, EC 2.1.2.3). Catalysed by phosphoribosylglycinamide/phosphoribosylaminoimidazolecarboxamide formyltransferase: purN.
11) 1-(5'-Phosphoribosyl)-5-formamido-4-imidazolecarboxamide <=> IMP. IMP + H2O <=> 1-(5'-Phosphoribosyl)-5-formamido-4-imidazolecarboxamide (R01127, EC 3.5.4.10). Catalysed by IMP cyclohydrolase: EKH57_11265.

## Dicarboxylate-hydroxybutyrate cycle (module M00374, partly present)
1) Acetyl-CoA <=> Pyruvate. Reaction R01196 (EKH57_07485, EKH57_07490, EKH57_07675, EKH57_07680), as in the alternative to steps 1-3 of module M00307.
2) Pyruvate <=> Phosphoenolpyruvate. ATP + Pyruvate + H2O <=> AMP + Phosphoenolpyruvate + Orthophosphate (R00199, EC 2.7.9.2). Catalysed by pyruvate, water dikinase: EKH57_08455.
3) Phosphoenolpyruvate <=> Oxaloacetate. Orthophosphate + Oxaloacetate <=> H2O + Phosphoenolpyruvate + CO2 (R00345, EC 4.1.1.31). Catalysed by phosphoenolpyruvate carboxylase: EKH57_13460.
4) Oxaloacetate <=> (S)-Malate. Reaction R00342 (EKH57_11085), as in step 7 of module M00011.
5) (S)-Malate <=> Fumarate. Reaction R01082 (EKH57_03240), as in step 6 of module M00011.
6) Fumarate <=> Succinate. Reaction R02164 (EKH57_10920, EKH57_14225, sdhC, EKH57_14220), as in step 5 of module M00011.
7) Succinate <=> Succinyl-CoA. Reaction R00405 (sucD, EKH57_03245), as in step 4 of module M00011.
8) Succinyl-CoA <=> Succinate semialdehyde. Reaction R09280. No gene is listed for this step.
9) Succinate semialdehyde <=> 4-Hydroxybutanoic acid. Reaction R09281. No gene is listed for this step.
10) 4-Hydroxybutanoic acid <=> 4-Hydroxybutyryl-CoA. Reaction R09279. No gene is listed for this step.
11) 4-Hydroxybutyryl-CoA <=> Crotonoyl-CoA. Reaction R10782. No gene is listed for this step.
12) Crotonoyl-CoA <=> (S)-3-Hydroxybutanoyl-CoA. Reaction R03026 (EKH57_04870, EKH57_00935), as in step 26 of module M00087.
13) (S)-3-Hydroxybutanoyl-CoA <=> Acetoacetyl-CoA. Reaction R01975 (EKH57_00935), as in step 27 of module M00087.
14) Acetoacetyl-CoA <=> Acetyl-CoA. Reaction R00238 (EKH57_04535, EKH57_08210, EKH57_01720), as in step 1 of module M00849.

## Glycolysis (Embden-Meyerhof pathway), glucose => pyruvate (module M00001, partly present)
1) alpha-D-Glucose <=> alpha-D-Glucose 6-phosphate. Reaction R01786 (EKH57_11550), as in step 1 of module M00549.
2) alpha-D-Glucose 6-phosphate <=> D-Fructose 6-phosphate (R13199, EC 5.3.1.9). Catalysed by glucose-6-phosphate isomerase: EKH57_14415.
3) D-Fructose 6-phosphate <=> D-Fructose 1,6-bisphosphate. Reaction R00756 or R05805. No gene is listed for this step.
4) D-Fructose 1,6-bisphosphate <=> Glycerone phosphate + D-Glyceraldehyde 3-phosphate (R01068, EC 4.1.2.13). Catalysed by fructose-bisphosphate aldolase, class I: EKH57_12885; fructose-bisphosphate aldolase / 2-amino-3,7-dideoxy-D-threo-hept-6-ulosonate synthase: EKH57_03855.
5) Glycerone phosphate <=> D-Glyceraldehyde 3-phosphate. Reaction R01015 (tpiA), as in step 1 of module M00002.
6) D-Glyceraldehyde 3-phosphate <=> 3-Phospho-D-glyceroyl phosphate. Reaction R01061 (gap, EKH57_01770), as in step 2 of module M00002. Alternatively: Reaction R01063 (EKH57_01770), as in step 2 of module M00002.
7) 3-Phospho-D-glyceroyl phosphate <=> 3-Phospho-D-glycerate. Reaction R01512 (EKH57_13095), as in step 3 of module M00002.
8) 3-Phospho-D-glycerate <=> 2-Phospho-D-glycerate. Reaction R01518 (EKH57_01715), as in step 4 of module M00002.
9) 2-Phospho-D-glycerate <=> Phosphoenolpyruvate. Reaction R00658 (EKH57_00700), as in step 5 of module M00002.
10) Phosphoenolpyruvate <=> Pyruvate. Reaction R00200 (pyk), as in step 6 of module M00002.

## Histidine biosynthesis, PRPP => histidine (module M00026, partly present)
1) 5-Phospho-alpha-D-ribose 1-diphosphate <=> 1-(5-Phospho-D-ribosyl)-ATP. 1-(5-Phospho-D-ribosyl)-ATP + Diphosphate <=> ATP + 5-Phospho-alpha-D-ribose 1-diphosphate (R01071, EC 2.4.2.17). Catalysed by ATP phosphoribosyltransferase: EKH57_10740.
2) 1-(5-Phospho-D-ribosyl)-ATP <=> Phosphoribosyl-AMP. 1-(5-Phospho-D-ribosyl)-ATP + H2O <=> Phosphoribosyl-AMP + Diphosphate (R04035, EC 3.6.1.31). Catalysed by phosphoribosyl-ATP pyrophosphohydrolase: hisE (EKH57_10145).
3) Phosphoribosyl-AMP <=> 5-(5-Phospho-D-ribosylaminoformimino)-1-(5-phosphoribosyl)-imidazole-4-carboxamide. Phosphoribosyl-AMP + H2O <=> 5-(5-Phospho-D-ribosylaminoformimino)-1-(5-phosphoribosyl)-imidazole-4-carboxamide (R04037, EC 3.5.4.19). Catalysed by phosphoribosyl-AMP cyclohydrolase: hisI (EKH57_14885).
4) 5-(5-Phospho-D-ribosylaminoformimino)-1-(5-phosphoribosyl)-imidazole-4-carboxamide <=> N-(5'-Phospho-D-1'-ribulosylformimino)-5-amino-1-(5''-phospho-D-ribosyl)-4-imidazolecarboxamide. Reaction R04640. No gene is listed for this step.
5) N-(5'-Phospho-D-1'-ribulosylformimino)-5-amino-1-(5''-phospho-D-ribosyl)-4-imidazolecarboxamide <=> D-erythro-1-(Imidazol-4-yl)glycerol 3-phosphate. N-(5'-Phospho-D-1'-ribulosylformimino)-5-amino-1-(5''-phospho-D-ribosyl)-4-imidazolecarboxamide + L-Glutamine <=> D-erythro-1-(Imidazol-4-yl)glycerol 3-phosphate + 1-(5'-Phosphoribosyl)-5-amino-4-imidazolecarboxamide + L-Glutamate (R04558, EC 4.3.2.10). Catalysed by imidazole glycerol-phosphate synthase subunit HisF: hisF (EKH57_08665); imidazole glycerol-phosphate synthase subunit HisH: hisH (EKH57_10085).
6) D-erythro-1-(Imidazol-4-yl)glycerol 3-phosphate <=> 3-(Imidazol-4-yl)-2-oxopropyl phosphate. D-erythro-1-(Imidazol-4-yl)glycerol 3-phosphate <=> 3-(Imidazol-4-yl)-2-oxopropyl phosphate + H2O (R03457, EC 4.2.1.19). Catalysed by imidazoleglycerol-phosphate dehydratase: hisB (EKH57_10930).
7) 3-(Imidazol-4-yl)-2-oxopropyl phosphate <=> L-Histidinol phosphate. L-Histidinol phosphate + 2-Oxoglutarate <=> 3-(Imidazol-4-yl)-2-oxopropyl phosphate + L-Glutamate (R03243, EC 2.6.1.9). Catalysed by histidinol-phosphate aminotransferase: EKH57_04440.
8) L-Histidinol phosphate <=> L-Histidinol. L-Histidinol phosphate + H2O <=> L-Histidinol + Orthophosphate (R03013, EC 3.1.3.15). Catalysed by histidinol-phosphatase (PHP family): EKH57_03170.
9) L-Histidinol <=> L-Histidinal. L-Histidinol + NAD+ <=> L-Histidinal + NADH + H+ (R03012, EC 1.1.1.23). Catalysed by histidinol dehydrogenase: hisD (EKH57_12710).
10) L-Histidinal <=> L-Histidine. L-Histidinal + H2O + NAD+ <=> L-Histidine + NADH + H+ (R01163, EC 1.1.1.23). Catalysed by histidinol dehydrogenase: hisD.

## Lysine biosynthesis, succinyl-DAP pathway, aspartate => lysine (module M00016, partly present)
1) L-Aspartate <=> 4-Phospho-L-aspartate. Reaction R00480 (EKH57_11320), as in step 1 of module M00018.
2) 4-Phospho-L-aspartate <=> L-Aspartate 4-semialdehyde. Reaction R02291 (asd), as in step 2 of module M00018.
3) L-Aspartate 4-semialdehyde <=> (2S,4S)-4-Hydroxy-2,3,4,5-tetrahydrodipicolinate. L-Aspartate 4-semialdehyde + Pyruvate <=> (2S,4S)-4-Hydroxy-2,3,4,5-tetrahydrodipicolinate + H2O (R10147, EC 4.3.3.7). Catalysed by 4-hydroxy-tetrahydrodipicolinate synthase: EKH57_07870.
4) (2S,4S)-4-Hydroxy-2,3,4,5-tetrahydrodipicolinate <=> 2,3,4,5-Tetrahydrodipicolinate. 2,3,4,5-Tetrahydrodipicolinate + NAD+ + H2O <=> (2S,4S)-4-Hydroxy-2,3,4,5-tetrahydrodipicolinate + NADH + H+ (R04198, EC 1.17.1.8). Catalysed by 4-hydroxy-tetrahydrodipicolinate reductase: dapB (EKH57_07865). Alternatively: 2,3,4,5-Tetrahydrodipicolinate + NADP+ + H2O <=> (2S,4S)-4-Hydroxy-2,3,4,5-tetrahydrodipicolinate + NADPH + H+ (R04199, EC 1.17.1.8). Catalysed by 4-hydroxy-tetrahydrodipicolinate reductase: dapB.
5) 2,3,4,5-Tetrahydrodipicolinate <=> N-Succinyl-2-L-amino-6-oxoheptanedioate. Succinyl-CoA + 2,3,4,5-Tetrahydrodipicolinate + H2O <=> CoA + N-Succinyl-2-L-amino-6-oxoheptanedioate (R04365, EC 2.3.1.117). Catalysed by 2,3,4,5-tetrahydropyridine-2,6-dicarboxylate N-succinyltransferase: EKH57_07860.
6) N-Succinyl-2-L-amino-6-oxoheptanedioate <=> N-Succinyl-LL-2,6-diaminoheptanedioate. Reaction R04475. No gene is listed for this step.
7) N-Succinyl-LL-2,6-diaminoheptanedioate <=> LL-2,6-Diaminoheptanedioate. N-Succinyl-LL-2,6-diaminoheptanedioate + H2O <=> Succinate + LL-2,6-Diaminoheptanedioate (R02734, EC 3.5.1.18). Catalysed by succinyl-diaminopimelate desuccinylase: EKH57_01500, EKH57_07845.
8) LL-2,6-Diaminoheptanedioate <=> meso-2,6-Diaminoheptanedioate (R02735, EC 5.1.1.7). Catalysed by diaminopimelate epimerase: dapF (EKH57_07850).
9) meso-2,6-Diaminoheptanedioate <=> L-Lysine. meso-2,6-Diaminoheptanedioate <=> L-Lysine + CO2 (R00451, EC 4.1.1.20). Catalysed by diaminopimelate decarboxylase: lysA (EKH57_07855).

## Pentose phosphate pathway (Pentose phosphate cycle) (module M00004, partly present)
1) beta-D-Glucose 6-phosphate <=> D-Glucono-1,5-lactone 6-phosphate. Reaction R10907 (EKH57_11815), as in step 1 of module M00006.
2) D-Glucono-1,5-lactone 6-phosphate <=> 6-Phospho-D-gluconate. Reaction R02035 (EKH57_15600), as in step 2 of module M00006.
3) 6-Phospho-D-gluconate <=> D-Ribulose 5-phosphate. Reaction R01528 (EKH57_17340), as in step 3 of module M00006. Alternatively: Reaction R10221 (EKH57_17340), as in step 3 of module M00006.
4) D-Ribulose 5-phosphate <=> D-Xylulose 5-phosphate. Reaction R01529. No gene is listed for this step.
5) From the product of step 3: D-Ribulose 5-phosphate <=> D-Ribose 5-phosphate. D-Ribose 5-phosphate <=> D-Ribulose 5-phosphate (R01056, EC 5.3.1.6). Catalysed by ribose 5-phosphate isomerase A: rpiA (EKH57_10760).
6) D-Ribose 5-phosphate + D-Xylulose 5-phosphate <=> Sedoheptulose 7-phosphate + D-Glyceraldehyde 3-phosphate. Reaction R01641. No gene is listed for this step.
7) Sedoheptulose 7-phosphate + D-Glyceraldehyde 3-phosphate <=> D-Erythrose 4-phosphate + D-Fructose 6-phosphate. Reaction R08575. No gene is listed for this step.
8) D-Erythrose 4-phosphate + D-Xylulose 5-phosphate <=> D-Fructose 6-phosphate + D-Glyceraldehyde 3-phosphate. Reaction R01067. No gene is listed for this step.
9) D-Fructose 6-phosphate <=> alpha-D-Glucose 6-phosphate. Reaction R13199 (EKH57_14415), as in step 2 of module M00001.
10) alpha-D-Glucose 6-phosphate <=> beta-D-Glucose 6-phosphate (R02739, EC 5.3.1.9). Catalysed by glucose-6-phosphate isomerase: EKH57_14415.

## Methionine biosynthesis, aspartate => homoserine => methionine (module M00017, partly present)
1) L-Aspartate <=> 4-Phospho-L-aspartate. Reaction R00480 (EKH57_11320), as in step 1 of module M00018.
2) 4-Phospho-L-aspartate <=> L-Aspartate 4-semialdehyde. Reaction R02291 (asd), as in step 2 of module M00018.
3) L-Aspartate 4-semialdehyde <=> L-Homoserine. Reaction R01773 (EKH57_10600), as in step 3 of module M00018. Alternatively: Reaction R01775 (EKH57_10600), as in step 3 of module M00018.
4) L-Homoserine <=> O-Succinyl-L-homoserine. Succinyl-CoA + L-Homoserine <=> CoA + O-Succinyl-L-homoserine (R01777, EC 2.3.1.46). Catalysed by homoserine O-acetyltransferase/O-succinyltransferase: metX (EKH57_12430).
5) O-Succinyl-L-homoserine <=> L-Cystathionine. Reaction R03260. No gene is listed for this step.
6) From the product of step 3: L-Homoserine <=> O-Phospho-L-homoserine. Reaction R01771 (EKH57_14480), as in step 4 of module M00018.
7) O-Phospho-L-homoserine <=> L-Cystathionine. Reaction R13363. No gene is listed for this step.
8) L-Cystathionine <=> L-Homocysteine. Reaction R01286. No gene is listed for this step.
9) L-Homocysteine <=> L-Methionine. 5-Methyltetrahydropteroyltri-L-glutamate + L-Homocysteine <=> Tetrahydropteroyltri-L-glutamate + L-Methionine (R04405, EC 2.1.1.14). Catalysed by 5-methyltetrahydropteroyltriglutamate--homocysteine methyltransferase: EKH57_13885, EKH57_13890.

## Siroheme biosynthesis, glutamyl-tRNA => siroheme (module M00846, partly present)
1) L-Glutamyl-tRNA(Glu) <=> (S)-4-Amino-5-oxopentanoate. L-Glutamyl-tRNA(Glu) + NADPH + H+ <=> (S)-4-Amino-5-oxopentanoate + tRNA(Glu) + NADP+ (R04109, EC 1.2.1.70). Catalysed by glutamyl-tRNA reductase: EKH57_05940.
2) (S)-4-Amino-5-oxopentanoate <=> 5-Aminolevulinate. 5-Aminolevulinate <=> (S)-4-Amino-5-oxopentanoate (R02272, EC 5.4.3.8). Catalysed by glutamate-1-semialdehyde 2,1-aminomutase: EKH57_10805.
3) 5-Aminolevulinate <=> Porphobilinogen. 2 5-Aminolevulinate <=> Porphobilinogen + 2 H2O (R00036, EC 4.2.1.24). Catalysed by porphobilinogen synthase: hemB (EKH57_11400).
4) Porphobilinogen <=> Hydroxymethylbilane. 4 Porphobilinogen + H2O <=> Hydroxymethylbilane + 4 Ammonia (R00084, EC 2.5.1.61). Catalysed by hydroxymethylbilane synthase: hemC (EKH57_15205).
5) Hydroxymethylbilane <=> Uroporphyrinogen III. Hydroxymethylbilane <=> Uroporphyrinogen III + H2O (R03165, EC 4.2.1.75). Catalysed by uroporphyrinogen-III synthase: EKH57_15215.
6) Uroporphyrinogen III <=> Precorrin 2. 2 S-Adenosyl-L-methionine + Uroporphyrinogen III <=> 2 S-Adenosyl-L-homocysteine + Precorrin 2 (R03194, EC 2.1.1.107). Catalysed by uroporphyrin-III C-methyltransferase: cobA (EKH57_15210).
7) Precorrin 2 <=> Sirohydrochlorin. Precorrin 2 + NAD+ <=> Sirohydrochlorin + NADH + H+ (R03947, EC 1.3.1.76). Catalysed by precorrin-2 dehydrogenase: EKH57_05945.
8) Sirohydrochlorin <=> Siroheme. Reaction R02864. No gene is listed for this step.

## Coenzyme A biosynthesis, archaea, 2-oxoisovalerate => 4-phosphopantoate => CoA (module M00914, partly present)
1) 3-Methyl-2-oxobutanoic acid <=> 2-Dehydropantoate. 5,10-Methylenetetrahydrofolate + 3-Methyl-2-oxobutanoic acid + H2O <=> Tetrahydrofolate + 2-Dehydropantoate (R01226, EC 2.1.2.11). Catalysed by 3-methyl-2-oxobutanoate hydroxymethyltransferase: panB (EKH57_12790).
2) 2-Dehydropantoate <=> (R)-Pantoate. (R)-Pantoate + NADP+ <=> 2-Dehydropantoate + NADPH + H+ (R02472, EC 1.1.1.169). Catalysed by 2-dehydropantoate 2-reductase: EKH57_09725.
3) (R)-Pantoate <=> (R)-4-Phosphopantoate. Reaction R09378. No gene is listed for this step.
4) (R)-4-Phosphopantoate <=> D-4'-Phosphopantothenate. ATP + (R)-4-Phosphopantoate + beta-Alanine <=> AMP + Diphosphate + D-4'-Phosphopantothenate (R09379, EC 6.3.2.36). Catalysed by 4-phosphopantoate---beta-alanine ligase: EKH57_06890.
5) D-4'-Phosphopantothenate <=> (R)-4'-Phosphopantothenoyl-L-cysteine. CTP + D-4'-Phosphopantothenate + L-Cysteine <=> CMP + Diphosphate + (R)-4'-Phosphopantothenoyl-L-cysteine (R04231, EC 6.3.2.5). Catalysed by phosphopantothenoylcysteine decarboxylase / phosphopantothenate---cysteine ligase: coaBC (EKH57_06870).
6) (R)-4'-Phosphopantothenoyl-L-cysteine <=> Pantetheine 4'-phosphate. (R)-4'-Phosphopantothenoyl-L-cysteine <=> Pantetheine 4'-phosphate + CO2 (R03269, EC 4.1.1.36). Catalysed by phosphopantothenoylcysteine decarboxylase / phosphopantothenate---cysteine ligase: coaBC.
7) Pantetheine 4'-phosphate <=> Dephospho-CoA. ATP + Pantetheine 4'-phosphate <=> Diphosphate + Dephospho-CoA (R03035, EC 2.7.7.3). Catalysed by pantetheine-phosphate adenylyltransferase: EKH57_06170.
8) Dephospho-CoA <=> CoA. GTP + Dephospho-CoA <=> GDP + CoA (R12608, EC 2.7.1.237). Catalysed by GTP-dependent dephospho-CoA kinase: EKH57_13270.

## Formaldehyde assimilation, serine pathway (module M00346, partly present)
1) Glycine <=> L-Serine. Reaction R00945 (EKH57_13945), as in step 1 of module M00140.
